# De Novo Triacylglycerol Biosynthesis TG(i-21:0/i-19:0/i-18:0) (SMP0041457, PW042361)

Organism: Homo sapiens
Category: Metabolic

## Reactions and transport
1. NADH + Dihydroxyacetone phosphate + Hydrogen Ion => NAD + Glycerol 3-phosphate; enzyme: Glycerol-3-phosphate dehydrogenase [NAD(+)], cytoplasmic (GPD1)
2. Isoheneicosanoyl-CoA + Glycerol 3-phosphate => Coenzyme A + LPA(i-21:0/0:0); enzyme: Glycerol-3-phosphate acyltransferase 1, mitochondrial (GPAM)
3. LPA(i-21:0/0:0) + Isononadecanoyl-CoA => Coenzyme A + PA(i-21:0/i-19:0); enzyme: 1-acyl-sn-glycerol-3-phosphate acyltransferase alpha (AGPAT1)
4. Water + PA(i-21:0/i-19:0) => DG(i-21:0/i-19:0/0:0) + Phosphate; enzyme: Phosphatidate phosphatase LPIN1 (LPIN1)
5. DG(i-21:0/i-19:0/0:0) + Isooctadecanoyl-CoA => Coenzyme A + TG(i-21:0/i-19:0/i-18:0); enzyme: Diacylglycerol O-acyltransferase 1 (DGAT1)

## Linked pathways
Glycolysis via Dihydroxyacetone phosphate

## Proteins
Glycerol-3-phosphate acyltransferase 1, mitochondrial (GPAM, Q9HCL2); Glycerol-3-phosphate dehydrogenase [NAD(+)], cytoplasmic (GPD1, P21695); 1-acyl-sn-glycerol-3-phosphate acyltransferase alpha (AGPAT1, Q99943); Diacylglycerol O-acyltransferase 1 (DGAT1, O75907); Phosphatidate phosphatase LPIN1 (LPIN1, Q14693)

## Metabolites
Coenzyme A; DG(i-21:0/i-19:0/0:0); Dihydroxyacetone phosphate; Glycerol 3-phosphate; Hydrogen Ion; Isoheneicosanoyl-CoA; Isononadecanoyl-CoA; Isooctadecanoyl-CoA; LPA(i-21:0/0:0); NAD; NADH; PA(i-21:0/i-19:0); Phosphate; TG(i-21:0/i-19:0/i-18:0); Water

## Description
A triglyceride (TG, triacylglycerol, TAG, or triacylglyceride) is an ester derived from glycerol and three fatty acids. Triglycerides are the main constituents of body fat in humans and other animals, as well as vegetable fat. They are also present in the blood to enable the bidirectional transference of adipose fat and blood glucose from the liver, and are a major component of human skin oils. (Wikipedia) De novo biosynthesis of triglycerides is also known as the phosphatidic acid pathway, and it is mainly associated with the liver and adipose tissue. All membrane-localized enzymes are coloured dark green in the image. First, dihydroxyacetone phosphate (or glycerone phosphate) from glycolysis is used by the cytosolic enzyme glycerol-3-phosphate dehydrogenase [NAD(+)] to synthesize sn-glycerol 3-phosphate. Second, the mitochondrial outer membrane enzyme glycerol-3-phosphate acyltransferase esterifies an acyl-group to the sn-1 position of sn-glycerol 3-phosphate to form 1-acyl-sn-glycerol 3-phosphate (lysophosphatidic acid or LPA). The next three steps are localized to the endoplasmic reticulum membrane. The enzyme 1-acyl-sn-glycerol-3-phosphate acyltransferase converts LPA into phosphatidic acid (1,2-diacyl-sn-glycerol 3-phosphate) by esterifying an acyl-group to the sn-2 position of the glycerol backbone. Next, magnesium-dependent phosphatidate phosphatase catalyzes the conversion of phosphatidic acid into diacylglycerol. Last, the enzyme diacylglycerol O-acyltransferase synthesizes triacylglycerol from diacylglycerol and a fatty acyl-CoA.

## References
PMID 18238778, PMID 21873652, PMID 16214399, PMID 8944226, PMID 24549054, PMID 7772607, PMID 14702039, PMID 17974005